Transport, Endoplasmic Reticular in Saccharomyces cerevisiae S288C
Subsystem of OptFlux repository model iND750, a genome-scale metabolic model of Saccharomyces cerevisiae S288C. It holds 10 reactions.

reaction | equation | compartment | EC | gene rule | PMID
_6-phospho-D-glucono-1,5-lactone endoplasmic reticular transport via diffusion | 6-phospho-D-glucono-1,5-lactone [cytosol] <=> 6-phospho-D-glucono-1,5-lactone [endoplasmicReticulum] | several | - | - | -
dolichol phosphate endoplasmic reticular transport via proton symport | Dolichol phosphate [cytosol] + H+ [cytosol] <=> Dolichol phosphate [endoplasmicReticulum] + H+ [endoplasmicReticulum] | several | - | - | -
ergosterol endoplasmic reticular transport | Ergosterol [endoplasmicReticulum] <=> Ergosterol [cytosol] | several | - | - | -
Ergosta-5,6,22,24,(28)-tetraen-3beta-ol endoplamic reticular transport | Ergosta-5,7,22,24,(28)-tetraen-3beta-ol [cytosol] <=> Ergosta-5,7,22,24,(28)-tetraen-3beta-ol [endoplasmicReticulum] | several | - | - | -
glucose 6-phosphate endoplasmic reticular transport via diffusion | D-Glucose 6-phosphate [cytosol] <=> D-Glucose 6-phosphate [endoplasmicReticulum] | several | - | - | -
H2O endoplasmic reticulum transport | H2O [cytosol] <=> H2O [endoplasmicReticulum] | several | - | - | -
mannan endoplasmic reticulum transport via diffusion | Mannan [cytosol] <=> Mannan [endoplasmicReticulum] | several | - | - | -
O2  transport, endoplasmic reticulum | O2 [cytosol] <=> O2 [endoplasmicReticulum] | several | - | - | -
Squalene-2,3-epoxide endoplamic reticular transport | (S)-Squalene-2,3-epoxide [endoplasmicReticulum] <=> (S)-Squalene-2,3-epoxide [cytosol] | several | - | - | -
squalene endoplamic reticular transport | Squalene [cytosol] <=> Squalene [endoplasmicReticulum] | several | - | - | -